Transport, Outer Membrane in an organism or community that the file does not name
Subsystem of P3_E10 (Mvgnu/glyclact), a genome-scale metabolic model of an organism or community that the file does not name. It holds 108 reactions and 33 genes.
The model file names no subsystems; reactions are grouped by the subsystem or pathway that their identifiers have in BiGG, VMH, KEGG or MetaCyc, so a group may be only a fragment of its pathway.

1. 1,4-alpha-D-glucan transport via diffusion (extracellular to periplasm) irreversible (14GLUCANtexi), EC 2.4.1.161
   1,4-alpha-D-glucan [extracellular space] -> 1,4-alpha-D-glucan [periplasm]
   Genes: CIOKGNMK_00647

2. 2 5 diketo D gluconate transport via diffusion  extracellular to periplasm (25DKGLCNtex)
   2,5-diketo-D-gluconate [extracellular space] <-> 2,5-diketo-D-gluconate [periplasm]

3. Ketogluconate transport via diffusion  extracellular to periplasm (2DHGLCNtex)
   2-Dehydro-D-gluconate [extracellular space] <-> 2-Dehydro-D-gluconate [periplasm]

4. 2-oxobutanoate transport via diffusion (extracellular to periplasm) (2OBUTtex)
   2-Oxobutanoate [extracellular space] <-> 2-Oxobutanoate [periplasm]
   Genes: CIOKGNMK_00230 or CIOKGNMK_02447

5. 3-methylbutanoic acid transport via diffusion (extracellular to periplasm) (3MBtex)
   3-Methylbutanoic acid [extracellular space] <-> 3-Methylbutanoic acid [periplasm]
   Genes: CIOKGNMK_00230 or CIOKGNMK_02447

6. Protocatechuate outher membrane transport (3_4DHBZt2)
   3,4-Dihydroxybenzoate [extracellular space] <-> 3,4-Dihydroxybenzoate [periplasm]

7. P-aminobenzoyl glutamate transport via diffusion (extracellular to periplasm) (4ABZGLUtex)
   4-aminobenzoyl-glutamate [extracellular space] <-> 4-aminobenzoyl-glutamate [periplasm]
   Genes: CIOKGNMK_01804 or CIOKGNMK_02784

8. 4-hydroxybenzaldehyde transport via diffusion (extracellular to periplasm) (4HBALDtex)
   4-Hydroxybenzaldehyde [extracellular space] <-> 4-Hydroxybenzaldehyde [periplasm]
   Genes: CIOKGNMK_00230 or CIOKGNMK_02447

9. 4-Hydroxybenzoate transport (extracellular) (4HBZtex)
   4-Hydroxybenzoate [extracellular space] <-> 4-Hydroxybenzoate [periplasm]
   Genes: CIOKGNMK_00230 or CIOKGNMK_02447

10. 4 Oxopentanoate transport via diffusion (4OXPTNtex)
   4 Oxopentanoate [extracellular space] <-> 4 Oxopentanoate [periplasm]

11. 6 acetylthiohexanoic acid transport via diffusion  extracellular to periplasm (6ATHAtexi)
   6 acetylthiohexanoic acid [extracellular space] -> 6 acetylthiohexanoic acid [periplasm]
   Genes: CIOKGNMK_00548

12. Nicotinic acid transport (6HNACtex)
   6-Hydroxynicotinate [extracellular space] <-> 6-Hydroxynicotinate [periplasm]

13. N-acetylneuraminate transport via diffusion (extracellular to periplasm) (ACNAMtex)
   N-Acetylneuraminate [extracellular space] <-> N-Acetylneuraminate [periplasm]
   Genes: CIOKGNMK_01804 or CIOKGNMK_02784

14. Adenosine transport via diffusion (extracellular to periplasm) (ADNtex)
   Adenosine [extracellular space] <-> Adenosine [periplasm]
   Genes: CIOKGNMK_02145

15. Ai2 transport, outer membrane (AI2tex)
   (2R,4S)-2-methyl-2,3,3,4-tetrahydroxytetrahydrofuran [extracellular space] <-> (2R,4S)-2-methyl-2,3,3,4-tetrahydroxytetrahydrofuran [periplasm]
   Genes: CIOKGNMK_01804 or CIOKGNMK_02784

16. Ampicilin transport  extracellular (APCtex)
   Ampicillin [extracellular space] <-> Ampicillin [periplasm]

17. Arsenate transporter (extracellular to periplasm) (ASO4tex)
   Arsenate [extracellular space] <-> Arsenate [periplasm]
   Genes: CIOKGNMK_00230 or CIOKGNMK_02447

18. Beta alanyl L alanine transport via diffusion  extracellular to periplasm (BALAALAtex)
   Beta alanylL alanine [extracellular space] <-> Beta alanylL alanine [periplasm]

19. Beta alanyl beta alanine transport via diffusion  extracellular to periplasm (BALABALAtex)
   Beta alanyl beta alanine [extracellular space] <-> Beta alanyl beta alanine [periplasm]

20. Beta alanyl L glycine transport via diffusion  extracellular to periplasm (BALAGLYtex)
   Beta alanylL glycine [extracellular space] <-> Beta alanylL glycine [periplasm]

21. L Histidinylglycine transport via diffusion  extracellular to periplasm (BALALEUtex)
   Beta alanylL leucine [extracellular space] <-> Beta alanylL leucine [periplasm]

22. Beta Alaninamide transport via diffusion  extracellular to periplasm (BLAMDtex)
   Beta Alaninamide [extracellular space] <-> Beta Alaninamide [periplasm]

23. Butanol transport via diffusion (extracellular to periplasm) (BTOHtex)
   Butanol [extracellular space] <-> Butanol [periplasm]
   Genes: CIOKGNMK_00230 or CIOKGNMK_02447

24. Benzyl alcohol transport via diffusion (extraorganism to periplasm) (BZALCtex)
   Benzyl alcohol [periplasm] <-> Benzyl alcohol [extracellular space]
   Genes: CIOKGNMK_00230 or CIOKGNMK_02447

25. Benzaldehyde transport via diffusion (Extra-organism to periplasm) (BZALtex)
   Benzaldehyde [periplasm] <-> Benzaldehyde [extracellular space]
   Genes: CIOKGNMK_00230 or CIOKGNMK_02447

26. Benzoate transport via diffusion (extracellular to periplasm) (BZtex)
   Benzoate [extracellular space] <-> Benzoate [periplasm]
   Genes: CIOKGNMK_00230 or CIOKGNMK_02447

27. L Carnosine transport via diffusion  extracellular to periplasm (CARNtex)
   L-Carnosine [extracellular space] <-> L-Carnosine [periplasm]

28. CHOLS LPAREN ex RPAREN (CHOLS_ex)
   Choline sulfate [extracellular space] <-> Choline sulfate [periplasm]

29. Chloramphenicol transport via TolC system (CMtpp)
   Chloramphenicol [periplasm] + H+ [periplasm] -> Chloramphenicol [extracellular space] + H+ [cytosol]
   Genes: (CIOKGNMK_02048 and CIOKGNMK_02049 and CIOKGNMK_02050) or (CIOKGNMK_02915 and CIOKGNMK_02916 and CIOKGNMK_04084) or (CIOKGNMK_02916 and CIOKGNMK_04084 and CIOKGNMK_04276) or (CIOKGNMK_04164 and CIOKGNMK_04165 and CIOKGNMK_04166)

30. Conyferyl alcohol transport via diffusion  extracellular to periplasm (CONFRLtex)
   Coniferol [extracellular space] <-> Coniferol [periplasm]

31. Creatine transport via diffusion  extracellular to periplasm (CREATtex)
   Creatine cytosol [extracellular space] <-> Creatine cytosol [periplasm]

32. Cromate transport via diffusion (extracellular to periplasm) (CRO4tex)
   Chromate [extracellular space] <-> Chromate [periplasm]
   Genes: CIOKGNMK_00230 or CIOKGNMK_02447

33. Cupper transport via ton system  extracellular (CU2tonex)
   Copper [extracellular space] + H+ [periplasm] -> Copper [periplasm] + H+ [cytosol]
   Genes: CIOKGNMK_04810 and CIOKGNMK_04811

34. Deoxyadenosine transport via diffusion (extracellular to periplasm) (DADNtex)
   Deoxyadenosine [extracellular space] <-> Deoxyadenosine [periplasm]
   Genes: CIOKGNMK_02145

35. Deoxycytidine transport via diffusion (extracellular to periplasm) (DCYTtex)
   Deoxycytidine [extracellular space] <-> Deoxycytidine [periplasm]
   Genes: CIOKGNMK_02145

36. Fatty acid (dodecanoate) transport via facilitated irreversible diffusion (extracellular to periplasm) (DDCAtexi)
   Dodecanoate (n-C12:0) [extracellular space] -> Dodecanoate (n-C12:0) [periplasm]
   Genes: CIOKGNMK_00548 or CIOKGNMK_01886

37. D lysine transport via diffusion  extracellular to periplasm (DLYStex)
   D-Lysine [extracellular space] <-> D-Lysine [periplasm]

38. Dimethyl sulfone transport via diffusion  extracellular to periplasm (DMSO2tex)
   Dimethyl sulfone [extracellular space] <-> Dimethyl sulfone [periplasm]

39. D ornithine transport via diffusion  extracellular to periplasm (DORNtex)
   D-Ornithine [extracellular space] <-> D-Ornithine [periplasm]

40. Doxorubicin transport via TolC system (DOXRBCNtpp)
   Doxorubicin [periplasm] + H+ [periplasm] -> Doxorubicin [extracellular space] + H+ [cytosol]
   Genes: (CIOKGNMK_02915 and CIOKGNMK_02916 and CIOKGNMK_04084) or (CIOKGNMK_02916 and CIOKGNMK_04084 and CIOKGNMK_04276)

41. Deoxyuridine transport via diffusion (extracellular to periplasm) (DURItex)
   Deoxyuridine [extracellular space] <-> Deoxyuridine [periplasm]
   Genes: CIOKGNMK_02145

42. FAD transport, outer membrane (FADtex)
   FAD [periplasm] <-> FAD [extracellular space]
   Genes: CIOKGNMK_01804 or CIOKGNMK_02784

43. Ferric-dicitrate transport via ton system (extracellular) (FE3DCITtonex)
   Fe(III)dicitrate [extracellular space] + H+ [periplasm] -> Fe(III)dicitrate [periplasm] + H+ [cytosol]
   Genes: (CIOKGNMK_04810 and CIOKGNMK_04811) or (CIOKGNMK_00749 and CIOKGNMK_04810 and CIOKGNMK_04811) or (CIOKGNMK_01110 and CIOKGNMK_04056 and CIOKGNMK_04057) or (CIOKGNMK_03482 and CIOKGNMK_04056 and CIOKGNMK_04810)

44. Ferric 2,3-dihydroxybenzoylserine transport via ton system (extracellular) (FE3DHBZStonex)
   Ferric 2,3-dihydroxybenzoylserine [extracellular space] + H+ [periplasm] -> Ferric 2,3-dihydroxybenzoylserine [periplasm] + H+ [cytosol]
   Genes: (CIOKGNMK_04056 and CIOKGNMK_04810) or (CIOKGNMK_01110 and CIOKGNMK_04056 and CIOKGNMK_04057) or (CIOKGNMK_00814 and CIOKGNMK_01110 and CIOKGNMK_04056 and CIOKGNMK_04057) or (CIOKGNMK_01110 and CIOKGNMK_03198 and CIOKGNMK_04056 and CIOKGNMK_04057)

45. Fe-enterobactin transport via ton system (extracellular) (FEENTERtonex)
   Fe-enterobactin [extracellular space] + H+ [periplasm] -> Fe-enterobactin [periplasm] + H+ [cytosol]
   Genes: (CIOKGNMK_04056 and CIOKGNMK_04810) or (CIOKGNMK_04810 and CIOKGNMK_04811) or (CIOKGNMK_01110 and CIOKGNMK_02026 and CIOKGNMK_04056 and CIOKGNMK_04057)

46. Ferroxamine transport via ton system (extracellular) (FEOXAMtonex)
   Generic ferrioxamine-Fe-III [extracellular space] + H+ [periplasm] -> Generic ferrioxamine-Fe-III [periplasm] + H+ [cytosol]
   Genes: (CIOKGNMK_04056 and CIOKGNMK_04810) or (CIOKGNMK_01544 and CIOKGNMK_04810 and CIOKGNMK_04811) or (CIOKGNMK_00045 and CIOKGNMK_01110 and CIOKGNMK_04056 and CIOKGNMK_04057) or (CIOKGNMK_01110 and CIOKGNMK_02681 and CIOKGNMK_04056 and CIOKGNMK_04057)

47. Ferulate transport via diffusion  extracellular to periplasm (FERtex)
   Ferulate [extracellular space] <-> Ferulate [periplasm]

48. FMN transport, outer membrane (FMNtex)
   FMN C17H19N4O9P [periplasm] <-> FMN C17H19N4O9P [extracellular space]
   Genes: CIOKGNMK_01804 or CIOKGNMK_02784

49. Fusidic acid transport via TolC system (FUSAtpp)
   Fusidic acid [periplasm] + H+ [periplasm] -> Fusidic acid [extracellular space] + H+ [cytosol]
   Genes: (CIOKGNMK_02915 and CIOKGNMK_02916 and CIOKGNMK_04084) or (CIOKGNMK_02916 and CIOKGNMK_04084 and CIOKGNMK_04276)

50. L Glycinylglycine transport via diffusion  extracellular to periplasm (GLYGLYtex)
   Glycylglycine [extracellular space] <-> Glycylglycine [periplasm]

51. Guanine transport via diffusion (extracellular to periplasm) (GUAtex)
   Guanine [extracellular space] <-> Guanine [periplasm]
   Genes: CIOKGNMK_00230 or CIOKGNMK_02145 or CIOKGNMK_02447

52. Bicarbonate transport via diffusion (extracellular to periplasm) (HCO3tex)
   Bicarbonate [extracellular space] <-> Bicarbonate [periplasm]

53. Hexadecanoate transport via facilitated irreversible diffusion (extracellular to periplasm) (HDCAtexi)
   Hexadecanoate (n-C16:0) [extracellular space] -> Hexadecanoate (n-C16:0) [periplasm]
   Genes: CIOKGNMK_00548 or CIOKGNMK_01886

54. Hexadecenoate transport via facilitated irreversible diffusion (extracellular to periplasm) (HDCEAtexi)
   Hexadecenoate (n-C16:1) [extracellular space] -> Hexadecenoate (n-C16:1) [periplasm]
   Genes: CIOKGNMK_00548 or CIOKGNMK_01886

55. 4-hydroxyphenylacetate transport via diffusion (extracellular to periplasm) (HPAtex)
   4-Hydroxyphenylacetate [extracellular space] <-> 4-Hydroxyphenylacetate [periplasm]
   Genes: CIOKGNMK_01804 or CIOKGNMK_02784

56. Heptanoate transport via diffusion  extracellular to periplasm (HPAtexi)
   Heptanoate [extracellular space] -> Heptanoate [periplasm]
   Genes: CIOKGNMK_00548

57. Isobutyrate transport via diffusion (extracellular to periplasm) (IBTtex)
   Isobutyrate [extracellular space] <-> Isobutyrate [periplasm]
   Genes: CIOKGNMK_00230 or CIOKGNMK_02447

58. Indole 3 acetate transport  exterior (IND3ACtex)
   Indole 3 acetate [periplasm] <-> Indole 3 acetate [extracellular space]

59. Inosine transport via diffusion (extracellular to periplasm) (INStex)
   Inosine [extracellular space] <-> Inosine [periplasm]
   Genes: CIOKGNMK_02145

60. L-cysteate transport via ABC system  (extracellular to periplasm) (LCYSTtex)
   L-Cysteate [extracellular space] <-> L-Cysteate [periplasm]
   Genes: CIOKGNMK_00230 or CIOKGNMK_02447

61. Leucylleucine transport via diffusion  extracellular to periplasm (LEULEUtex)
   Leucylleucine [extracellular space] <-> Leucylleucine [periplasm]

62. Maltohexaose transport via diffusion (extracellular to periplasm) irreversible (MALTHXtexi)
   Maltohexaose [extracellular space] -> Maltohexaose [periplasm]
   Genes: CIOKGNMK_00647

63. MaltopentaoseMaltotriose transport via diffusion (extracellular to periplasm) irreversible (MALTPTtexi)
   Maltopentaose [extracellular space] -> Maltopentaose [periplasm]
   Genes: CIOKGNMK_00647

64. Maltotriose transport via diffusion (extracellular to periplasm) irreversible (MALTTRtexi)
   Maltotriose [extracellular space] -> Maltotriose [periplasm]
   Genes: CIOKGNMK_00647

65. MaltotetraoseMaltotriose transport via diffusion (extracellular to periplasm) irreversible (MALTTTRtexi)
   Maltotetraose [extracellular space] -> Maltotetraose [periplasm]
   Genes: CIOKGNMK_00647

66. MaltoseMaltotriose transport via diffusion (extracellular to periplasm) irreversible (MALTtexi)
   Maltose [extracellular space] -> Maltose [periplasm]
   Genes: CIOKGNMK_00647

67. 1-O-methyl-Beta-D-glucuronate via diffusion (extracellular) (METGLCURtex)
   1-O-methyl-Beta-D-glucuronate [extracellular space] <-> 1-O-methyl-Beta-D-glucuronate [periplasm]
   Genes: CIOKGNMK_01804 or CIOKGNMK_02784

68. M xylene  outer membrane porin transport (M_Xylt1)
   M-Xylene [extracellular space] <-> M-Xylene [periplasm]

69. Nitrogen exchange, diffusion (extra-organism to periplasm) (N2tex)
   Nitrogen [extracellular space] <-> Nitrogen [periplasm]
   Genes: CIOKGNMK_00230 or CIOKGNMK_02447

70. Nonanoate transport via diffusion  extracellular to periplasm (NONAtexi)
   Nonanoate [extracellular space] -> Nonanoate [periplasm]
   Genes: CIOKGNMK_00548

71. Octadecanoate transport via facilitated irreversible diffusion (extracellular to periplasm) (OCDCAtexi)
   Octadecanoate (n-C18:0) [extracellular space] -> Octadecanoate (n-C18:0) [periplasm]
   Genes: CIOKGNMK_00548 or CIOKGNMK_01886

72. Octadecenoate (n-C18:1) transport via facilitated irreversible diffusion (extracellular to periplasm) (OCDCEAtexi)
   Octadecenoate (n-C18:1) [extracellular space] -> Octadecenoate (n-C18:1) [periplasm]
   Genes: CIOKGNMK_00548 or CIOKGNMK_01886

73. Oxalate:Formate antiporter (extracellular to periplasm) (OXFOtex)
   Oxalate [extracellular space] <-> Oxalate [periplasm]
   Genes: CIOKGNMK_00230 or CIOKGNMK_02447

74. Pentasulfonate transport via diffusion  extracellular to periplasm (PENTSOtex)
   Pentanesulfonate [extracellular space] <-> Pentanesulfonate [periplasm]

75. 1  Phenyldecanoic acid transport via diffusion  extracellular to periplasm (PHEDCAtexi)
   10 Phenyldecanoic acid [extracellular space] -> 10 Phenyldecanoic acid [periplasm]
   Genes: CIOKGNMK_00548

76. 7 Phenylheptanoic acid transport via diffusion  extracellular to periplasm (PHEHPAtexi)
   7 Phenylheptanoic acid [extracellular space] -> 7 Phenylheptanoic acid [periplasm]
   Genes: CIOKGNMK_00548

77. 6 Phenylhexanoic transport via diffusion  extracellular to periplasm (PHEHXAtexi)
   6 Phenylhexanoic acid [extracellular space] -> 6 Phenylhexanoic acid [periplasm]
   Genes: CIOKGNMK_00548

78. Heme ton dependend transport system  extracellular to periplasm (PHEMEtonex)
   H+ [periplasm] + Protoheme [extracellular space] -> H+ [cytosol] + Protoheme [periplasm]
   Genes: CIOKGNMK_04630 and CIOKGNMK_04810 and CIOKGNMK_04811

79. 9 Phenylnonanoic acid transport via diffusion  extracellular to periplasm (PHENONAtexi)
   9 Phenylnonanoic acid [extracellular space] -> 9 Phenylnonanoic acid [periplasm]
   Genes: CIOKGNMK_00548

80. 8 Phenyloctanoic acid transport via diffusion  extracellular to periplasm (PHEOCTAtexi)
   8 Phenyloctanoic acid [extracellular space] -> 8 Phenyloctanoic acid [periplasm]
   Genes: CIOKGNMK_00548

81. 5 Phenylvaleric acid transport via diffusion  extracellular to periplasm (PHEPTtexi)
   5 phenylvaleric acid [extracellular space] -> 5 phenylvaleric acid [periplasm]
   Genes: CIOKGNMK_00548

82. Diphosphate transporter  periplasm (PPItex_1)
   Diphosphate [extracellular space] <-> Diphosphate [periplasm]

83. Pentanoate transport via diffusion (extracellular to periplasm) (PTAtex)
   Pentanoate [extracellular space] <-> Pentanoate [periplasm]
   Genes: CIOKGNMK_00230 or CIOKGNMK_02447

84. P xylene  outer membrane porin transport (P_Xylt1)
   P-methyltoluene [extracellular space] <-> P-methyltoluene [periplasm]

85. R 3 Hydroxy acid transport diffusion C101  extracellular to periplasm (RHA101tex)
   3 Hydroxy 4Z decenic acid [periplasm] <-> 3 Hydroxy 4Z decenic acid [extracellular space]

86. R 3 Hydroxy acid transport diffusion C80  extracellular to periplasm (RHA80tex)
   3 hydroxyoctanoic acid [periplasm] <-> 3 hydroxyoctanoic acid [extracellular space]

87. R 3 Hydroxy acid transport diffusion C90  extracellular to periplasm (RHA90tex)
   3 hydroxynonanoic acid [periplasm] <-> 3 hydroxynonanoic acid [extracellular space]

88. R 3 Hydroxyphenyl acid transport diffusion C100  extracellularperiplasm (RHAP100tex)
   3 Hydroxy 10 phenyldecanoic acid [periplasm] <-> 3 Hydroxy 10 phenyldecanoic acid [extracellular space]

89. R 3 Hydroxyphenyl acid transport diffusion C40  extracellularperiplasm (RHAP40tex)
   3 Hydroxyphenylbutanoic acid [periplasm] <-> 3 Hydroxyphenylbutanoic acid [extracellular space]

90. R 3 Hydroxyphenyl acid transport diffusion C50  extracellularperiplasm (RHAP50tex)
   3 Hydroxy 5 phenylpentanoic acic [periplasm] <-> 3 Hydroxy 5 phenylpentanoic acic [extracellular space]

91. R 3 Hydroxyphenyl acid transport diffusion C60  extracellularperiplasm (RHAP60tex)
   3 Hydroxy 6 phenylhexanoic acid [periplasm] <-> 3 Hydroxy 6 phenylhexanoic acid [extracellular space]

92. R 3 Hydroxyphenyl acid transport diffusion C70  extracellularperiplasm (RHAP70tex)
   3 Hydroxy 7 phenylheptanoic acid [periplasm] <-> 3 Hydroxy 7 phenylheptanoic acid [extracellular space]

93. R 3 Hydroxyphenyl acid transport diffusion C80  extracellularperiplasm (RHAP80tex)
   3 Hydroxy 8 phenyloctanoic acid [periplasm] <-> 3 Hydroxy 8 phenyloctanoic acid [extracellular space]

94. R 3 Hydroxyphenyl acid transport diffusion C90  extracellularperiplasm (RHAP90tex)
   3 Hydroxy 9 phenylnonanoic acid [periplasm] <-> 3 Hydroxy 9 phenylnonanoic acid [extracellular space]

95. R 3 Hydroxyacetylthio acid transport diffusion C60  extracellularperiplasm (RHAT60tex)
   3 Hydroxy 6acetylthiohexanoic acid [periplasm] <-> 3 Hydroxy 6acetylthiohexanoic acid [extracellular space]

96. Salmochelin S4 Fe III transport via ton system extracellular (SALCHS4FEtonex)
   H+ [periplasm] + Salmochelin-S4-Fe-III [extracellular space] -> H+ [cytosol] + Salmochelin-S4-Fe-III [periplasm]
   Genes: (CIOKGNMK_01110 and CIOKGNMK_04056 and CIOKGNMK_04057) or (CIOKGNMK_00459 and CIOKGNMK_01110 and CIOKGNMK_04056 and CIOKGNMK_04057) or (CIOKGNMK_00814 and CIOKGNMK_01110 and CIOKGNMK_04056 and CIOKGNMK_04057) or (CIOKGNMK_01110 and CIOKGNMK_02026 and CIOKGNMK_04056 and CIOKGNMK_04057)

97. Siroheme ton dependend transport system  extracellular to periplasm (SHEMEtonex)
   H+ [periplasm] + Siroheme [extracellular space] -> H+ [cytosol] + Siroheme [periplasm]
   Genes: CIOKGNMK_04630 and CIOKGNMK_04810 and CIOKGNMK_04811

98. Trinitrotoluene transport via diffusion  extracellular to periplasm  irreversible (TNTtex)
   2 4 6 Trinitrotoluene [extracellular space] -> 2 4 6 Trinitrotoluene [periplasm]

99. Toluene  outer membrane porin transport (TOLtex)
   Toluene [extracellular space] <-> Toluene [periplasm]
   Genes: CIOKGNMK_00230 or CIOKGNMK_02447

100. Tetradecanoate transport via facilitated irreversible diffusion (extracellular to periplasm) (TTDCAtexi)
   Tetradecanoate (n-C14:0) [extracellular space] -> Tetradecanoate (n-C14:0) [periplasm]
   Genes: CIOKGNMK_00548 or CIOKGNMK_01886

101. Tetradecenoate transport via facilitated irreversible diffusion (extracellular to periplasm) (TTDCEAtexi)
   Tetradecenoate (n-C14:1) [extracellular space] -> Tetradecenoate (n-C14:1) [periplasm]
   Genes: CIOKGNMK_00548 or CIOKGNMK_01886

102. Tetracycline transport via TolC system (TTRCYCtpp)
   H+ [periplasm] + Tetracycline [periplasm] -> H+ [cytosol] + Tetracycline [extracellular space]
   Genes: (CIOKGNMK_02048 and CIOKGNMK_02049 and CIOKGNMK_02050) or (CIOKGNMK_02915 and CIOKGNMK_02916 and CIOKGNMK_04084) or (CIOKGNMK_02916 and CIOKGNMK_04084 and CIOKGNMK_04276) or (CIOKGNMK_04164 and CIOKGNMK_04165 and CIOKGNMK_04166)

103. Uridine transport via diffusion (extracellular to periplasm) (URItex)
   Uridine [extracellular space] <-> Uridine [periplasm]
   Genes: CIOKGNMK_02145

104. Vacenic acid  transport via  extracellular to periplasm (VACCtex)
   Vaccenic acid [extracellular space] -> Vaccenic acid [periplasm]
   Genes: CIOKGNMK_00548

105. Vanillin transport via diffusion  extracellular to periplasm (VANLNtex)
   Vanillin [extracellular space] <-> Vanillin [periplasm]

106. Vanillate transport via diffusion  extracellular to periplasm (VANLTtex)
   Vanillate [extracellular space] <-> Vanillate [periplasm]

107. Novobiocin transport via diffusion (extracellular to periplasm) (NOVBCNtex)
   Novobiocin [extracellular space] <-> Novobiocin [periplasm]
   Genes: none (spontaneous)

108. Novobiocin transport via TolC system (NOVBCNtpp)
   H+ [periplasm] + Novobiocin [periplasm] -> H+ [cytosol] + Novobiocin [extracellular space]
   Genes: (CIOKGNMK_02915 and CIOKGNMK_02916 and CIOKGNMK_04084) or (CIOKGNMK_02916 and CIOKGNMK_04084 and CIOKGNMK_04276)